Inorganic Ion Transport and Metabolism in an organism or community that the file does not name
Subsystem of SRR9220358.asm1 (Gibbons-Lab/2021_microbiome_course_data), a genome-scale metabolic model of an organism or community that the file does not name. It holds 110 reactions and 115 genes.
The model file names no subsystems; reactions are grouped by the subsystem or pathway that their identifiers have in BiGG, VMH, KEGG or MetaCyc, so a group may be only a fragment of its pathway.

- Arsenate + 2 Reduced glutathione + 2 H+ => Arsenite + Oxidized glutathione + H2O in the cytosol. Arsenate reductase (EC 1.20.4.1), encoded by k141_53_225 or (k141_20_24 and k141_76_505). MetaNetX MNXR96113.
- Calcium [cytosol] + H+ [periplasm] => Calcium [periplasm] + H+ [cytosol]. Calcium (Ca+2) transport out via proton antiport (periplasm), encoded by k141_76_281. MetaNetX MNXR96437.
- Calcium [cytosol] + Sodium [periplasm] <=> Calcium [periplasm] + Sodium [cytosol]. Calcium / sodium antiporter (1:1), encoded by k141_94_194. Rhea 29255, 29256; MetaNetX MNXR96460.
- 2 Coprogen + FADH2 => 2 Coprogen unloaded (no Fe(III)) + FAD + 2 Fe2+ + 2 H+ in the cytosol. Coprogen(Fe(III)) reductase, no gene assigned. MetaNetX MNXR96868.
- Coprogen unloaded (no Fe(III)) [cytosol] + H+ [periplasm] => Coprogen unloaded (no Fe(III)) [periplasm] + H+ [cytosol]. Coprogen unloaded secretion, no gene assigned. MetaNetX MNXR96872.
- Coprogen unloaded (no Fe(III)) [periplasm] + H+ [periplasm] => Coprogen unloaded (no Fe(III)) [extracellular space] + H+ [cytosol]. Coprogen unloaded secretion (extracellular), no gene assigned. MetaNetX MNXR96871.
- Fe2+ [cytosol] + H+ [periplasm] => Fe2+ [periplasm] + H+ [cytosol]. Iron (Fe+2) transport out via proton antiport (periplasm), encoded by k141_52_60. Rhea 29439, 29440; MetaNetX MNXR99506.
- ATP [cytosol] + Fe2+ [periplasm] + H2O [cytosol] => ADP [cytosol] + Fe2+ [cytosol] + H+ [cytosol] + Phosphate [cytosol]. Iron (II) transport via ABC system (periplasm), encoded by k141_20_117 or (k141_76_374 and k141_76_375 and k141_76_376 and k141_76_377). MetaNetX MNXR99504.
- Fe2+ [periplasm] + H+ [periplasm] => Fe2+ [cytosol] + H+ [cytosol]. Iron (II) transport in via proton symport (periplasm), encoded by k141_53_150. Rhea 29579, 29580; MetaNetX MNXR99501.
- Fe2+ [periplasm] => Fe2+ [cytosol]. Iron (+2) transport in via permease (no H+), encoded by k141_94_52. Rhea 28486, 28487; MetaNetX MNXR99505.
- 4 Fe2+ + 4 H+ + O2 => 4 Iron (Fe3+) + 2 H2O in the periplasm. Ferroxidase (EC 1.16.3.1), encoded by k141_107_4 or k141_119_12. Rhea 11148, 11149; KEGG R00078; MetaNetX MNXR99561.
- ATP [cytosol] + Iron (Fe3+) [periplasm] + H2O [cytosol] => ADP [cytosol] + Iron (Fe3+) [cytosol] + H+ [cytosol] + Phosphate [cytosol]. Iron (III) transport via ABC system (periplasm to cytoplasm) (EC 3.6.3.30), encoded by k141_79_257 or (k141_53_173 and k141_62_126) or (k141_53_173 and k141_62_43) or (k141_76_36 and k141_79_257). Rhea 12332, 12333; MetaNetX MNXR99525.
- 4 Cu+ + 4 H+ + O2 => 4 Copper + 2 H2O in the periplasm. Cuprous Oxidase (Cu+1) (EC 1.16.3), encoded by k141_119_12. Rhea 30083, 30084; MetaNetX MNXR96948.
- Copper [periplasm] => Copper [cytosol]. Copper transport in via permease (no H+), encoded by k141_94_52. Rhea 28703, 28704; MetaNetX MNXR96951.
- ATP [cytosol] + Copper [cytosol] + H2O [cytosol] => ADP [cytosol] + Copper [periplasm] + H+ [cytosol] + Phosphate [cytosol]. Copper (Cu+2) ABC transporter (periplasm) (EC 3.6.3.4), encoded by k141_20_59 or k141_69_17. Rhea 10376, 10377; MetaNetX MNXR96950.
- Hydrogen cyanide + Thiosulfate => H+ + Sulfite + Thiocyanate in the periplasm. Cyanide sulfurtransferase (periplasmic) (EC 2.8.1.1), encoded by k141_76_112 or k141_79_258. Rhea 16881, 16882; KEGG R01931; MetaNetX MNXR138187.
- 2-3-dihydroxybenzoylserine trimer-Fe-III [extracellular space] + H+ [periplasm] => 2-3-dihydroxybenzoylserine trimer-Fe-III [periplasm] + H+ [cytosol]. 23dhbsz3  Fe III import, encoded by (k141_36_60 and k141_76_240 and k141_94_4 and k141_94_5) or (k141_64_78 and k141_76_240 and k141_94_4 and k141_94_5). MetaNetX MNXR97373.
- ATP [cytosol] + 2-3-dihydroxybenzoylserine trimer-Fe-III [periplasm] + H2O [cytosol] => ADP [cytosol] + 2-3-dihydroxybenzoylserine trimer-Fe-III [cytosol] + H+ [cytosol] + Phosphate [cytosol]. 23dhbsz3 Fe III transport via ABC system periplasm, encoded by k141_36_65 and k141_36_66 and k141_36_67 and k141_36_69. MetaNetX MNXR97371.
- 2 2-3-dihydroxybenzoylserine trimer-Fe-III + NADPH => 2 2-3-dihydroxybenzoylserine trimer + 2 Fe2+ + 3 H+ + NADP+ in the cytosol. Fe(III)-(2,3-dihydroxybenzoylserine)3 reductase via NADPH, encoded by k141_94_80.
- 2-3-dihydroxybenzoylserine trimer + H2O => 2-3-dihydroxybenzoylserine dimer + 2,3-dihydroxybenzoylserine + H+ in the cytosol. 23DHBS polymer hydrolase, encoded by k141_36_61. MetaNetX MNXR97376.
- 2-3-dihydroxybenzoylserine dimer + H2O => 2 2,3-dihydroxybenzoylserine + H+ in the cytosol. 23DHBS polymer hydrolase, encoded by k141_36_61. MetaNetX MNXR97375.
- FADH2 + 2 2-3-dihydroxybenzoylserine trimer-Fe-III => 2 2-3-dihydroxybenzoylserine trimer + FAD + 2 Fe2+ + 4 H+ in the cytosol. Fe3dhbzs3 Fe III reduction and offloading, encoded by k141_36_61. MetaNetX MNXR99539.
- 2 2-3-dihydroxybenzoylserine trimer-Fe-III + Reduced FMN => 2 2-3-dihydroxybenzoylserine trimer + 2 Fe2+ + FMN C17H19N4O9P + 4 H+ in the cytosol. Fe3dhbzs3 Fe III reduction and offloading, encoded by k141_36_61. MetaNetX MNXR99540.
- 2 2-3-dihydroxybenzoylserine trimer-Fe-III + Reduced riboflavin => 2 2-3-dihydroxybenzoylserine trimer + 2 Fe2+ + 4 H+ + Riboflavin C17H20N4O6 in the cytosol. Fe3dhbzs3 Fe III reduction and offloading, encoded by k141_36_61. MetaNetX MNXR99541.
- Reduced FMN + Isethionic acid + O2 => FMN C17H19N4O9P + Glycolaldehyde + H2O + H+ + Sulfite in the cytosol. FMNH2-dependent monooxygenase (EC 1.14.14.5), encoded by k141_76_609. Rhea 29715, 29716; MetaNetX MNXR99485.
- Reduced FMN + Methanesulfonate + O2 => Formaldehyde + FMN C17H19N4O9P + H2O + H+ + Sulfite in the cytosol. FMNH2-dependent monooxygenase (methanesulfonate) (EC 1.14.14.34, 1.14.14.5), encoded by k141_76_609. Rhea 29307, 29308; KEGG R10206; MetaNetX MNXR99487.
- Ethanesulfonate + Reduced FMN + O2 => Acetaldehyde + FMN C17H19N4O9P + H2O + H+ + Sulfite in the cytosol. FMNH2-dependent monooxygenase (ethanesulfonate), encoded by k141_76_609. Rhea 29727, 29728; MetaNetX MNXR99489.
- Butanesulfonate + Reduced FMN + O2 => Butanal + FMN C17H19N4O9P + H2O + H+ + Sulfite in the cytosol. FMNH2-dependent monooxygenase (butanesulfonate) (EC 1.14.14.5), encoded by k141_76_609. MetaNetX MNXR99491.
- Reduced FMN + O2 + Sulfoacetate => FMN C17H19N4O9P + Glyoxylate + H2O + H+ + Sulfite in the cytosol. FMNH2-dependent monooxygenase (sulfoacetate), encoded by k141_76_609. Rhea 29311, 29312; MetaNetX MNXR99495.
- 2 Fe(III)dicitrate + NADPH => 4 Citrate + 2 Fe2+ + H+ + NADP+ in the cytosol. Ferric-dicitrate reductase via nadph, encoded by k141_94_80.
- ATP [cytosol] + Fe(III)dicitrate [periplasm] + H2O [cytosol] => ADP [cytosol] + 2 Citrate [cytosol] + Iron (Fe3+) [cytosol] + H+ [cytosol] + Phosphate [cytosol]. Iron transport from ferric-dicitrate via ABC system (periplasm), encoded by k141_119_45 or (k141_76_334 and k141_76_335) or (k141_119_45 and k141_119_46 and k141_119_47) or (k141_66_10 and k141_66_11 and k141_66_12 and k141_66_9). MetaNetX MNXR99508.
- ATP [cytosol] + Ferric 2,3-dihydroxybenzoylserine [periplasm] + H2O [cytosol] => ADP [cytosol] + Ferric 2,3-dihydroxybenzoylserine [cytosol] + H+ [cytosol] + Phosphate [cytosol]. Ferric 2,3-dihydroxybenzoylserine transport via ABC system (periplasm), encoded by k141_36_65 and k141_36_66 and k141_36_67 and k141_36_69. MetaNetX MNXR99511.
- Ferric 2,3-dihydroxybenzoylserine => 2,3-dihydroxybenzoylserine + Iron (Fe3+) in the cytosol. Release of Fe(III) from ferric 2,3-dihydroxybenzoylserine, no gene assigned. MetaNetX MNXR99510.
- ATP [cytosol] + Fe(III)hydroxamate [periplasm] + H2O [cytosol] => ADP [cytosol] + Fe(III)hydroxamate [cytosol] + H+ [cytosol] + Phosphate [cytosol]. Ferric-dicitrate transport via ABC system (periplasm), encoded by k141_119_45 and k141_119_46 and k141_119_47. MetaNetX MNXR99519.
- FADH2 + 2 Fe(III)hydroxamate => FAD + 2 Fe2+ + 2 Fe(III)hydoxamate, unloaded + 2 H+ in the cytosol. Fe(III)hydroxamate reductase, no gene assigned. MetaNetX MNXR99514.
- Fe(III)hydoxamate, unloaded [cytosol] + H+ [periplasm] => Fe(III)hydoxamate, unloaded [periplasm] + H+ [cytosol]. Fe(III)hydroxamate unloaded secretion, no gene assigned. MetaNetX MNXR99517.
- Fe(III)hydoxamate, unloaded [periplasm] + H+ [periplasm] => Fe(III)hydoxamate, unloaded [extracellular space] + H+ [cytosol]. Fe(III)hydroxamate unloaded secretion (extracellular), no gene assigned. MetaNetX MNXR99518.
- ATP [cytosol] + Fe-enterobactin [periplasm] + H2O [cytosol] => ADP [cytosol] + Fe-enterobactin [cytosol] + H+ [cytosol] + Phosphate [cytosol]. Fe-enterobactin transport via ABC system (periplasm) (EC 3.6.3.34), encoded by k141_36_65 and k141_36_66 and k141_36_67 and k141_36_69. MetaNetX MNXR99546.
- Fe-enterobactin + 3 H2O => 3 2,3-dihydroxybenzoylserine + Iron (Fe3+) + 2 H+ in the cytosol. Enterochelin Esterase (Fe containing), encoded by k141_36_61. Rhea 30111, 30112; MetaNetX MNXR97935.
- Fe-enterobactin + H2O + H+ => 2-3-dihydroxybenzoylserine trimer-Fe-III in the cytosol. Enterochelin Esterase (Fe containing), encoded by k141_36_61.
- FADH2 + 2 Fe-enterobactin => 2 Enterochelin + FAD + 2 Fe2+ + 2 H+ in the cytosol. Fe-enterobactin reduction (Fe(III)-unloading), encoded by k141_36_61. MetaNetX MNXR99543.
- Enterochelin + 3 H2O => 3 2,3-dihydroxybenzoylserine + 2 H+ in the cytosol. Enterochelin Esterase (EC 3.1.1), encoded by k141_36_61. Rhea 28018, 28019; MetaNetX MNXR97934.
- Enterochelin + H2O => 2-3-dihydroxybenzoylserine trimer in the cytosol. Enterobactin hydrolase, encoded by k141_36_61. MetaNetX MNXR97938.
- 2 Fe-enterobactin + Reduced FMN => 2 Enterochelin + 2 Fe2+ + FMN C17H19N4O9P + 2 H+ in the cytosol. Fe-enterobactin reduction (Fe(III)-unloading), encoded by k141_36_61. MetaNetX MNXR99544.
- 2 Fe-enterobactin + Reduced riboflavin => 2 Enterochelin + 2 Fe2+ + 2 H+ + Riboflavin C17H20N4O6 in the cytosol. Fe-enterobactin reduction (Fe(III)-unloading), encoded by k141_36_61. MetaNetX MNXR99545.
- 2 Fe-enterobactin + NADPH => 2 Enterochelin + 2 Fe2+ + H+ + NADP+ in the cytosol. Fe-enterobactin reduction via nadph, encoded by k141_94_80.
- Enterochelin [periplasm] + H+ [periplasm] => Enterochelin [extracellular space] + H+ [cytosol]. Enterochelin transport (secretion periplasm), encoded by k141_94_45. MetaNetX MNXR99548.
- ATP [cytosol] + Generic ferrioxamine-Fe-III [periplasm] + H2O [cytosol] => ADP [cytosol] + Generic ferrioxamine-Fe-III [cytosol] + H+ [cytosol] + Phosphate [cytosol]. Ferroxamine transport via ABC system (periplasm), encoded by k141_119_45 or (k141_76_334 and k141_76_335) or (k141_119_45 and k141_119_46 and k141_119_47). MetaNetX MNXR143100.
- FADH2 + 2 Generic ferrioxamine-Fe-III => FAD + 2 Fe2+ + 2 Ferroxamine minus Fe(3) + 2 H+ in the cytosol. Ferroxamine reductase, encoded by k141_122_93 or k141_62_149. MetaNetX MNXR143097.
- Ferroxamine minus Fe(3) [cytosol] + H+ [periplasm] => Ferroxamine minus Fe(3) [periplasm] + H+ [cytosol]. Ferroxamine (minus Fe3) secretion (to periplasm), no gene assigned. MetaNetX MNXR99555.
- Ferroxamine minus Fe(3) [periplasm] + H+ [periplasm] => Ferroxamine minus Fe(3) [extracellular space] + H+ [cytosol]. Ferroxamine (minus Fe3) secretion (to extracellular), no gene assigned. MetaNetX MNXR99554.
- 2 Generic ferrioxamine-Fe-III + Reduced FMN => 2 Fe2+ + 2 Ferroxamine minus Fe(3) + FMN C17H19N4O9P + 2 H+ in the cytosol. Ferroxamine reductase, encoded by k141_122_93 or k141_62_149. MetaNetX MNXR143098.
- 2 Generic ferrioxamine-Fe-III + Reduced riboflavin => 2 Fe2+ + 2 Ferroxamine minus Fe(3) + 2 H+ + Riboflavin C17H20N4O6 in the cytosol. Ferroxamine reductase, encoded by k141_122_93 or k141_62_149. MetaNetX MNXR143099.
- ATP [cytosol] + H2O [cytosol] + Mercury charged 2 [cytosol] => ADP [cytosol] + H+ [cytosol] + Mercury charged 2 [periplasm] + Phosphate [cytosol]. Mercury (Hg+2) ABC transporter (periplasm), encoded by k141_20_59. MetaNetX MNXR100623.
- H+ [periplasm] + Mercury charged 2 [cytosol] => H+ [cytosol] + Mercury charged 2 [periplasm]. Mercury (Hg+2) transport out via proton antiport (periplasm), encoded by k141_52_60. MetaNetX MNXR100624.
- Magnesium [periplasm] => Magnesium [cytosol]. Magnesium (+2) transport in via diffusion, encoded by k141_122_48 or k141_76_79. Rhea 29827, 29828; MetaNetX MNXR101507.
- ATP [cytosol] + H2O [cytosol] + Magnesium [periplasm] => ADP [cytosol] + H+ [cytosol] + Magnesium [cytosol] + Phosphate [cytosol]. Magnesium (Mg+2) ABC transporter (ubtake, periplasm) (EC 3.6.3.2), encoded by k141_117_10 or k141_20_12. Rhea 10260, 10261; MetaNetX MNXR101505.
- ATP [cytosol] + H2O [cytosol] + Molybdate [periplasm] => ADP [cytosol] + H+ [cytosol] + Molybdate [cytosol] + Phosphate [cytosol]. Molybdate transport via ABC system (periplasm) (EC 3.6.3.29), encoded by k141_76_840 or (k141_76_839 and k141_76_840) or (k141_53_173 and k141_53_174 and k141_53_175) or (k141_76_839 and k141_76_840 and k141_76_841) or (k141_52_63 and k141_53_173 and k141_53_174 and k141_53_175) or (k141_53_173 and k141_53_174 and k141_53_175 and k141_53_176). Rhea 22020, 22021; MetaNetX MNXR101689.
- Nitrous oxide [periplasm] <=> Nitrous oxide [cytosol]. Nitrious oxide transport (diffusion), spontaneous (no gene). MetaNetX MNXR101797.
- 3 H+ [periplasm] + 2 Sodium [cytosol] => 3 H+ [cytosol] + 2 Sodium [periplasm]. Sodium proton antiporter (H:NA is 1.5) (periplasm), encoded by k141_76_348. Rhea 29247, 29248; MetaNetX MNXR101914.
- 2 H+ [periplasm] + Sodium [cytosol] => 2 H+ [cytosol] + Sodium [periplasm]. Sodium proton antiporter (H:NA is 2) (periplasm), encoded by k141_62_97. Rhea 29251, 29252; MetaNetX MNXR101915.
- H+ [periplasm] + Sodium [cytosol] => H+ [cytosol] + Sodium [periplasm]. Sodium transport out via proton antiport (cytoplasm to periplasm), encoded by k141_20_171 or k141_69_26 or k141_76_281 or k141_76_343 or k141_76_763. Rhea 29419, 29420; MetaNetX MNXR101803.
- Ammonium [periplasm] <=> Ammonium [cytosol]. Ammonia reversible transport (periplasm), encoded by k141_69_52 (can also be spontaneous). Rhea 28747, 28748; MetaNetX MNXR101950.
- Nitric oxide [periplasm] <=> Nitric oxide [cytosol]. NO transport (diffusion), spontaneous (no gene). MetaNetX MNXR101998.
- O2 [periplasm] <=> O2 [cytosol]. O2 transport via diffusion (periplasm), spontaneous (no gene). MetaNetX MNXR102090.
- H+ [periplasm] + Phosphate [periplasm] => H+ [cytosol] + Phosphate [cytosol]. Phosphate reversible transport via symport (periplasm), encoded by k141_20_33 or k141_65_55. Rhea 29939, 29940; MetaNetX MNXR102872.
- Phosphate [cytosol] => Phosphate [periplasm]. Phosphate export via facillated diffusion (periplasm), encoded by k141_70_136.
- ATP [cytosol] + H2O [cytosol] + Phosphate [periplasm] => ADP [cytosol] + H+ [cytosol] + 2 Phosphate [cytosol]. Phosphate transport via ABC system (uptake, periplasm) (EC 3.6.3.27), encoded by (k141_28_190 and k141_28_191 and k141_28_192) or (k141_28_190 and k141_28_191 and k141_28_192 and k141_28_193) or (k141_20_99 and k141_28_190 and k141_28_191 and k141_28_192 and k141_28_193). Rhea 24440, 24441; MetaNetX MNXR102870.
- H+ [periplasm] + Salmochelin-S2-Fe-III [extracellular space] => H+ [cytosol] + Salmochelin-S2-Fe-III [periplasm]. Salmochelin s2 Fe III import, encoded by k141_36_60. MetaNetX MNXR104249.
- ATP [cytosol] + H2O [cytosol] + Salmochelin-S2-Fe-III [periplasm] => ADP [cytosol] + H+ [cytosol] + Phosphate [cytosol] + Salmochelin-S2-Fe-III [cytosol]. Salmochelin s2 Fe III transport via ABC system periplasm, encoded by k141_36_65 and k141_36_66 and k141_36_67 and k141_36_69. MetaNetX MNXR104247.
- FADH2 + 2 Salmochelin-S2-Fe-III => FAD + 2 Fe2+ + 4 H+ + 2 Salmochelin-S2 in the cytosol. Salmochelin s2 Fe III reduction and offloading, no gene assigned. MetaNetX MNXR104244.
- H2O + Salmochelin-S2 => Salmochelin-S1 + Salmochelin-SX in the cytosol. Salmochelin s2 hydrolase, no gene assigned. MetaNetX MNXR104250.
- H2O + Salmochelin-S1 => 2,3-dihydroxybenzoylserine + Salmochelin-SX + H+ in the cytosol. Salmochelin s1 hydrolase, no gene assigned. MetaNetX MNXR104243.
- ATP [cytosol] + H2O [cytosol] + Salmochelin-S4-Fe-III [periplasm] => ADP [cytosol] + H+ [cytosol] + Phosphate [cytosol] + Salmochelin-S4-Fe-III [cytosol]. Salmochelin S4 Fe III transport via ABC system periplasm, encoded by k141_36_65 and k141_36_66 and k141_36_67 and k141_36_69. MetaNetX MNXR104256.
- FADH2 + 2 Salmochelin-S4-Fe-III => FAD + 2 Fe2+ + 4 H+ + 2 Salmochelin-S4 in the cytosol. Salmochelin S4 Fe III reduction Fe III unloading, no gene assigned. MetaNetX MNXR104253.
- H+ [periplasm] + Salmochelin-S4 [periplasm] => H+ [cytosol] + Salmochelin-S4 [extracellular space]. Salmochelin S4 transport secretion periplasm, no gene assigned. MetaNetX MNXR104261.
- Selenite [extracellular space] <=> Selenite [cytosol]. Selenite transport via diffusion, cytosol, no gene assigned. Rhea 34891, 34892; MetaNetX MNXR104325.
- ATP [cytosol] + H2O [cytosol] + Selenate [periplasm] => ADP [cytosol] + H+ [cytosol] + Phosphate [cytosol] + Selenate [cytosol]. Selenatenate transport via ABC system (periplasm), encoded by (k141_52_63 and k141_53_173 and k141_53_175) or (k141_69_132 and k141_69_133 and k141_69_134) or (k141_76_608 and k141_76_610 and k141_76_611) or (k141_52_63 and k141_53_173 and k141_53_174 and k141_53_175) or (k141_53_173 and k141_53_174 and k141_53_175 and k141_53_176).
- Menaquinol 8 + Selenate => H2O + Menaquinone 8 + Selenite in the cytosol. Selenate reductase, encoded by k141_68_87 or (k141_79_49 and k141_79_50) or (k141_79_46 and k141_79_49 and k141_79_50). Rhea 34939, 34940; MetaNetX MNXR104323.
- 2 H+ [periplasm] + Selenate [periplasm] => 2 H+ [cytosol] + Selenate [cytosol]. Selenate transport via proton symport (periplasm), encoded by k141_53_173 and k141_53_174 and k141_53_175 and k141_53_176. MetaNetX MNXR104328.
- ATP [cytosol] + H2O [cytosol] + Selenite [periplasm] => ADP [cytosol] + H+ [cytosol] + Phosphate [cytosol] + Selenite [cytosol]. Selenite ABC transporter (periplasm), encoded by (k141_52_63 and k141_53_173 and k141_53_174 and k141_53_175) or (k141_53_173 and k141_53_174 and k141_53_175 and k141_53_176).
- H+ [periplasm] + Selenite [periplasm] => H+ [cytosol] + Selenite [cytosol]. Selenite transport via proton symport (periplasm), encoded by k141_53_173 and k141_53_174 and k141_53_175 and k141_53_176. MetaNetX MNXR104445.
- H+ [periplasm] + Sulfate [periplasm] => H+ [cytosol] + Sulfate [cytosol]. Sulfate transport in via proton symport (periplasm to cytoplasm), encoded by k141_53_165 or k141_76_292. Rhea 28574, 28575; MetaNetX MNXR104466.
- ATP [cytosol] + H2O [cytosol] + Sulfate [periplasm] => ADP [cytosol] + H+ [cytosol] + Phosphate [cytosol] + Sulfate [cytosol]. Sulfate transport via ABC system (periplasm) (EC 3.6.3.25), encoded by (k141_53_173 and k141_53_174 and k141_53_175) or (k141_76_839 and k141_76_840 and k141_76_841) or (k141_52_63 and k141_53_173 and k141_53_174 and k141_53_175) or (k141_53_173 and k141_53_174 and k141_53_175 and k141_53_176). Rhea 10192, 10193; MetaNetX MNXR104655.
- ATP [cytosol] + H2O [cytosol] + Thiosulfate [periplasm] => ADP [cytosol] + H+ [cytosol] + Phosphate [cytosol] + Thiosulfate [cytosol]. Thiosulfate transport via ABC system (periplasm) (EC 3.6.3.25), encoded by (k141_53_173 and k141_53_174 and k141_53_175) or (k141_52_63 and k141_53_173 and k141_53_174 and k141_53_175) or (k141_53_173 and k141_53_174 and k141_53_175 and k141_53_176). Rhea 29871, 29872; MetaNetX MNXR104964.
- ATP [cytosol] + Cadmium [cytosol] + H2O [cytosol] => ADP [cytosol] + Cadmium [periplasm] + H+ [cytosol] + Phosphate [cytosol]. Cadmium (Cd+2) ABC transporter (periplasm) (EC 3.6.3.3, 3.6.3.46), encoded by k141_20_59. Rhea 12132, 12133; MetaNetX MNXR96495.
- Cadmium [periplasm] => Cadmium [cytosol]. Cadmium (+2) transport in via permease (no H+), encoded by k141_94_52. Rhea 28707, 28708; MetaNetX MNXR96499.
- Cadmium [cytosol] + H+ [periplasm] => Cadmium [periplasm] + H+ [cytosol]. Cadmium (Cd+2) transport out via proton antiport (periplasm), encoded by k141_52_60 or k141_76_852. Rhea 28739, 28740; MetaNetX MNXR96497.
- 2 Chloride [cytosol] + H+ [periplasm] => 2 Chloride [periplasm] + H+ [cytosol]. Chloride transport out via proton antiport (2:1) (periplasm), encoded by k141_119_49 or k141_79_52. Rhea 29567, 29568; MetaNetX MNXR96796.
- Chloride [periplasm] => Chloride [cytosol]. Chloride ion transport in via diffusion (periplasm), encoded by k141_79_52.
- ATP [cytosol] + Co2+ [cytosol] + H2O [cytosol] => ADP [cytosol] + Co2+ [periplasm] + H+ [cytosol] + Phosphate [cytosol]. Cobalt (Co+2) ABC transporter (periplasm), encoded by k141_20_59 or (k141_68_41 and k141_79_141). Rhea 32779, 32780; MetaNetX MNXR96819.
- Co2+ [periplasm] => Co2+ [cytosol]. Cobalt transport in via permease (no H+), encoded by k141_122_48 or k141_76_79 or k141_94_52. Rhea 28578, 28579; MetaNetX MNXR96821.
- Co2+ [cytosol] + H+ [periplasm] => Co2+ [periplasm] + H+ [cytosol]. Cobalt (Co+2) transport out via proton antiport (periplasm), encoded by k141_52_60 or k141_76_852. MetaNetX MNXR96820.
- ATP [cytosol] + Co2+ [periplasm] + H2O [cytosol] => ADP [cytosol] + Co2+ [cytosol] + H+ [cytosol] + Phosphate [cytosol]. Cobalt II transport via ABC system periplasm I, encoded by k141_64_33 or k141_68_41 or (k141_68_41 and k141_79_141). Rhea 32779, 32780; MetaNetX MNXR96862.
- ATP [cytosol] + H2O [cytosol] + Potassium [periplasm] => ADP [cytosol] + H+ [cytosol] + Potassium [cytosol] + Phosphate [cytosol]. Potassium ABC transporter (periplasm) (EC 3.6.3.10, 3.6.3.12), encoded by (k141_36_166 and k141_36_167 and k141_36_168) or (k141_36_165 and k141_36_166 and k141_36_167 and k141_36_168). Rhea 16777, 16778; MetaNetX MNXR100657.
- H+ [periplasm] + Potassium [cytosol] => H+ [cytosol] + Potassium [periplasm]. Potassium transport out via proton antiport (periplasm), encoded by k141_20_171 or k141_53_43 or k141_62_69 or k141_69_26 or k141_76_281 or k141_76_343 or k141_76_763. Rhea 29467, 29468; MetaNetX MNXR100939.
- H+ [periplasm] + Potassium [periplasm] => H+ [cytosol] + Potassium [cytosol]. Potassium transport in via proton symport (periplasm), encoded by k141_107_51 or k141_28_212 or k141_76_242 or (k141_107_51 and k141_122_98) or (k141_107_51 and k141_76_122) or (k141_107_51 and k141_122_98 and k141_76_122). Rhea 28490, 28491; MetaNetX MNXR100951.
- H+ [periplasm] + Manganese [cytosol] => H+ [cytosol] + Manganese [periplasm]. Manganese (Mn+2) transport out via proton antiport (periplasm), encoded by k141_52_60 or k141_76_852. MetaNetX MNXR101669.
- Manganese [periplasm] => Manganese [cytosol]. Manganese transport in via permease (no H+), encoded by k141_94_52. Rhea 28699, 28700; MetaNetX MNXR101670.
- ATP [cytosol] + H2O [cytosol] + Manganese [periplasm] => ADP [cytosol] + H+ [cytosol] + Manganese [cytosol] + Phosphate [cytosol]. Manganese Mn2 transport via ABC system periplasm (EC 3.6.3.35), encoded by k141_79_354 or (k141_76_375 and k141_79_355) or (k141_76_374 and k141_76_375 and k141_76_376) or (k141_76_374 and k141_76_375 and k141_76_376 and k141_76_377). Rhea 17365, 17366; MetaNetX MNXR101680.
- ATP [cytosol] + H2O [cytosol] + Nickel [cytosol] => ADP [cytosol] + H+ [cytosol] + Nickel [periplasm] + Phosphate [cytosol]. Nickle (Ni+2) ABC transporter (periplasm) (EC 3.6.3.24), encoded by k141_20_48 or k141_20_49 or k141_20_59. Rhea 15557, 15558; MetaNetX MNXR101955.
- Nickel [periplasm] => Nickel [cytosol]. Nickel (+2) transport in via permease (no H+), encoded by k141_122_48 or k141_76_79. Rhea 29831, 29832; MetaNetX MNXR101958.
- H+ [periplasm] + Nickel [cytosol] => H+ [cytosol] + Nickel [periplasm]. Nickle (Ni+2) transport out via proton antiport (periplasm), encoded by k141_52_60 or k141_76_852. MetaNetX MNXR101956.
- ATP [cytosol] + H2O [cytosol] + Nickel [periplasm] => ADP [cytosol] + H+ [cytosol] + Nickel [cytosol] + Phosphate [cytosol]. Nickel transport via ABC system (uptake, periplasm) (EC 3.6.3.24), encoded by k141_117_10 or k141_20_52 or (k141_68_41 and k141_79_141) or (k141_20_48 and k141_20_49 and k141_20_50 and k141_20_51 and k141_20_52). Rhea 15557, 15558; MetaNetX MNXR101959.
- H+ [periplasm] + Nitrite [periplasm] => H+ [cytosol] + Nitrite [cytosol]. Nitrite transport in via proton symport, reversible (periplasm), encoded by k141_20_154 or k141_53_110 or k141_76_17 or k141_76_273. MetaNetX MNXR101984.
- Nitrite [cytosol] + Nitrate [periplasm] => Nitrite [periplasm] + Nitrate [cytosol]. Nitrate transport in via nitrite antiport (periplasm), encoded by k141_76_17 or k141_76_273. Rhea 28743, 28744; MetaNetX MNXR101995.
- ATP [cytosol] + H2O [cytosol] + Zinc [cytosol] => ADP [cytosol] + H+ [cytosol] + Phosphate [cytosol] + Zinc [periplasm]. Zinc (Zn+2) ABC transporter, efflux (periplasm) (EC 3.6.3.5), encoded by k141_20_59. Rhea 20621, 20622; MetaNetX MNXR105277.
- Zinc [periplasm] => Zinc [cytosol]. Zinc transport in via permease (no H+), encoded by k141_94_52. Rhea 29351, 29352; MetaNetX MNXR105280.
- H+ [periplasm] + Zinc [cytosol] => H+ [cytosol] + Zinc [periplasm]. Zinc (Zn+2) transport out via proton antiport (periplasm), encoded by k141_52_60 or k141_76_852. Rhea 28839, 28840; MetaNetX MNXR105278.
- ATP [cytosol] + H2O [cytosol] + Zinc [periplasm] => ADP [cytosol] + H+ [cytosol] + Phosphate [cytosol] + Zinc [cytosol]. Zinc (Zn+2) transport via ABC system (periplasm) (EC 3.6.3.5), encoded by k141_79_354 or (k141_76_375 and k141_79_355) or (k141_79_353 and k141_79_355) or (k141_79_353 and k141_79_354 and k141_79_355). Rhea 29795, 29796; MetaNetX MNXR105281.

Genes: k141_53_225, k141_20_24, k141_76_505, k141_76_281, k141_94_194, k141_20_59, k141_52_60, k141_76_852, k141_94_52, k141_119_49, k141_79_52, k141_68_41, k141_79_141, k141_122_48, k141_76_79, k141_119_12, k141_69_17, k141_76_112, k141_79_258, k141_64_33, k141_36_65, k141_36_66, k141_36_67, k141_36_69, k141_36_60, k141_76_240, k141_94_4, k141_94_5, k141_64_78, k141_36_61, k141_76_609, k141_20_117, k141_76_374, k141_76_375, k141_76_376, k141_76_377, k141_53_150, k141_94_80, k141_119_45, k141_76_334, k141_76_335, k141_119_46, k141_119_47, k141_66_10, k141_66_11, k141_66_12, k141_66_9, k141_79_257, k141_53_173, k141_62_126, k141_62_43, k141_76_36, k141_94_45, k141_122_93, k141_62_149, k141_107_4, k141_36_166, k141_36_167, k141_36_168, k141_36_165, k141_107_51, k141_28_212, k141_76_242, k141_122_98, k141_76_122, k141_20_171, k141_53_43, k141_62_69, k141_69_26, k141_76_343, k141_76_763, k141_117_10, k141_20_12, k141_79_354, k141_79_355, k141_76_840, k141_76_839, k141_53_174, k141_53_175, k141_76_841, k141_52_63, k141_53_176, k141_76_348, k141_62_97, k141_69_52, k141_20_48, k141_20_49, k141_20_52, k141_20_50, k141_20_51, k141_20_154, k141_53_110, k141_76_17, k141_76_273, k141_20_33, k141_65_55, k141_70_136, k141_28_190, k141_28_191, k141_28_192, k141_28_193, k141_20_99, k141_68_87, k141_79_49, k141_79_50, k141_79_46, k141_69_132, k141_69_133, k141_69_134, k141_76_608, k141_76_610, k141_76_611, k141_53_165, k141_76_292, k141_79_353